One subsystem of Path2Models BMID000000140434, a genome-scale metabolic model of Pseudomonas fluorescens (strain SBW25): 106 reactions and 126 genes.
The model assigns no subsystems; reactions are grouped by the KEGG pathway of their KEGG reaction, so a group may be only a fragment of its pathway. Arrows are two-way because the pipeline did not curate directions.

- pyruvate + ATP <-> H(+) + ADP + phosphoenolpyruvate in the intracellular. ATP:pyruvate 2-O-phosphotransferase (EC 2.7.1.40), encoded by PFLU1799 or PFLU4949 or PFLU5061 or PFLU4620 or MetaCyc_GBYM_4500_MONOMER or MetaCyc_GBYM_6010_MONOMER.
- H(+) + pyruvate + GTP <-> H(+) + GDP(2-) + phosphoenolpyruvate in the intracellular. GTP:pyruvate 2-O-phosphotransferase (EC 2.7.1.40), encoded by PFLU1799 or PFLU4949 or PFLU5061.
- thioredoxin + GDP(2-) <-> thioredoxin disulfide + H2O + dGDP in the intracellular. 2'-Deoxyguanosine 5'-diphosphate:oxidized-thioredoxin 2'-oxidoreductase (EC 1.17.4.1), encoded by PFLU2783 or PFLU4726 or PFLU4768.
- dGDP + ADP <-> ATP + dGMP(2-) in the intracellular. ATP:dGMP phosphotransferase (EC 2.7.4.12, 2.7.4.8), encoded by PFLU5993 or MetaCyc_GBYM_5706_MONOMER.
- H2O + dGMP(2-) <-> 2'-deoxyguanosine + phosphate in the intracellular. 2'-Deoxyguanosine 5'-monophosphate phosphohydrolase (EC 3.1.3.2, 3.1.3.31, 3.1.3.5, 3.1.3.6, 3.6.1.11), encoded by PFLU1299 or PFLU1708 or PFLU2214.
- H2O + dGTP(3-) <-> H(+) + triphosphate(4-) + 2'-deoxyguanosine in the intracellular. dGTP triphosphohydrolase (EC 3.1.5.1), encoded by PFLU1742.
- H(+) + dGMP(2-) + ADP <-> ATP + 2'-deoxyguanosine in the intracellular. ATP:deoxyguanosine 5'-phosphotransferase (EC 2.7.1.113, 2.7.1.74), encoded by PFLU1299 or PFLU1708 or PFLU2214.
- guanine + 2-deoxy-alpha-D-ribose 1-phosphate(2-) <-> 2'-deoxyguanosine + phosphate in the intracellular. Deoxyguanosine:orthophosphate ribosyltransferase (EC 2.4.2.1, 2.4.2.4), no gene assigned.
- H2O + dGTP(3-) <-> H(+) + diphosphate(3-) + dGMP(2-) in the intracellular. 2'-Deoxyguanosine 5'-triphosphate diphosphohydrolase (EC 3.5.4.25, 3.6.1.-, 3.6.1.19, 3.6.1.23, 3.6.1.55, 3.6.1.56), encoded by PFLU5769.
- H2O + L-glutamine zwitterion + 5-phosphoribosyl diphosphate <-> diphosphate(3-) + 5-phosphonato-D-ribosylaminium(1-) + L-glutamate in the intracellular. 5-phosphoribosylamine:diphosphate phospho-alpha-D-ribosyltransferase (glutamate-amidating) (EC 2.4.2.14), encoded by PFLU4183 or MetaCyc_GBYM_3777_MONOMER.
- H2O + 5'-xanthylate(2-) + ATP + L-glutamine zwitterion <-> 2 H(+) + diphosphate(3-) + GMP(3-) + AMP + L-glutamate in the intracellular. Xanthosine-5'-phosphate:L-glutamine amido-ligase (AMP-forming) (EC 6.3.4.1, 6.3.5.2), encoded by PFLU5043 or MetaCyc_GBYM_4591_MONOMER.
- H2O + ATP + L-glutamine zwitterion + N(2)-formyl-N(1)-(5-phospho-D-ribosyl)glycinamide(2-) <-> H(+) + 2-(Formamido)-N1-(5-prime-phosphoribosyl)acetamidine + ADP + L-glutamate + phosphate in the intracellular. 5'-Phosphoribosylformylglycinamide:L-glutamine amido-ligase (ADP-forming) (EC 6.3.5.3), encoded by PFLU5034 or MetaCyc_GBYM_4582_MONOMER.
- H(+) + ATP + 2-(Formamido)-N1-(5-prime-phosphoribosyl)acetamidine <-> H(+) + 5-amino-1-(5-phosphonato-D-ribosyl)imidazol-3-ium + ADP + phosphate in the intracellular. 2-(Formamido)-N1-(5-phosphoribosyl)acetamidine cyclo-ligase (ADP-forming) (EC 6.3.3.1), encoded by PFLU4499 or MetaCyc_GBYM_4074_MONOMER.
- 2 H(+) + 5-carboxylatoamino-1-(5-O-phosphonato-D-ribosyl)imidazole(3-) + ADP + phosphate <-> ATP + 5-amino-1-(5-phosphonato-D-ribosyl)imidazol-3-ium + bicarbonate in the intracellular. 5-amino-1-(5-phospho-D-ribosyl)imidazole:carbon-dioxide ligase (ADP-forming) (EC 6.3.4.18), encoded by PFLU6054.
- 2 H(+) + 5-amino-1-(5-phosphonato-D-ribosyl)imidazole-4-carboxylate <-> CO(2) + 5-amino-1-(5-phosphonato-D-ribosyl)imidazol-3-ium in the intracellular. 1-(5-phospho-D-ribosyl)-5-amino-4-imidazolecarboxylate carboxy-lyase (EC 4.1.1.21), encoded by MetaCyc_GBYM_5998_MONOMER or MetaCyc_GBYM_6000_MONOMER.
- 2 H(+) + urea + H2O <-> CO(2) + 2 NH4(+) in the intracellular. Urea amidohydrolase (EC 3.5.1.5), encoded by PFLU0578 or PFLU0579 or PFLU0582 or MetaCyc_GBYM_6244_MONOMER or MetaCyc_GBYM_6245_MONOMER or MetaCyc_GBYM_6246_MONOMER.
- 2 H(+) + H2O + (-)-ureidoglycolate <-> CO(2) + 2 NH4(+) + glyoxylate in the intracellular. (S)-ureidoglycolate amidohydrolase (decarboxylating) (EC 3.5.3.19), encoded by PFLU4362 or MetaCyc_GBYM_5441_MONOMER.
- 2 H(+) + carbamoyl phosphate(2-) + ADP <-> CO(2) + NH4(+) + ATP in the intracellular. ATP:carbamate phosphotransferase (EC 2.7.2.2), encoded by PFLU4893 or MetaCyc_GBYM_4447_MONOMER.
- H(+) + 5-hydroxy-2-oxo-4-ureido-2,5-dihydro-1H-imidazole-5-carboxylate <-> CO(2) + Allantoin in the intracellular. 2-oxo-4-hydroxy-4-carboxy-5-ureidoimidazoline decarboxylase (EC 4.1.1.-, 4.1.1.n1), no gene assigned.
- H2O + Allantoin <-> H(+) + allantoate in the intracellular. Allantoin amidohydrolase (EC 3.5.2.5), no gene assigned.
- H2O + allantoate <-> urea + (-)-ureidoglycolate in the intracellular. Allantoate amidinohydrolase (EC 3.5.3.4), encoded by PFLU4361 or MetaCyc_GBYM_3946_MONOMER.
- H(+) + oxalurate + NADPH <-> (-)-ureidoglycolate + NADP(+) in the intracellular. (S)-Ureidoglycolate:NADP+ oxidoreductase (EC 1.1.1.154), encoded by MetaCyc_GBYM_2321_MONOMER.
- H2O + (S)-2-ureidoglycine <-> NH4(+) + (-)-ureidoglycolate in the intracellular. Ureidoglycine aminohydrolase (EC 3.5.3.-, 3.5.3.9), no gene assigned.
- H(+) + H2O + 2'-deoxyadenosine <-> NH4(+) + 2'-deoxyinosine in the intracellular. Deoxyadenosine aminohydrolase (EC 3.5.4.17, 3.5.4.4), encoded by PFLU0667 or MetaCyc_GBYM_736_MONOMER.
- hypoxanthine + 2-deoxy-alpha-D-ribose 1-phosphate(2-) <-> phosphate + 2'-deoxyinosine in the intracellular. Deoxyinosine:orthophosphate ribosyltransferase (EC 2.4.2.1, 2.4.2.4), no gene assigned.
- H(+) + H2O + adenosine <-> NH4(+) + inosine in the intracellular. Adenosine aminohydrolase (EC 3.5.4.4), encoded by PFLU0667 or MetaCyc_GBYM_736_MONOMER.
- inosine + phosphate <-> IMP(2-) + H2O in the intracellular. Inosine 5'-monophosphate phosphohydrolase (EC 3.1.3.1, 3.1.3.31, 3.1.3.5), encoded by PFLU1299 or PFLU1708 or PFLU2214.
- H(+) + IMP(2-) + L-aspartate(1-) + GTP <-> 2 H(+) + GDP(2-) + N(6)-(1,2-dicarboxylatoethyl)-AMP(4-) + phosphate in the intracellular. IMP:L-aspartate ligase (GDP-forming) (EC 6.3.4.4), encoded by PFLU0525 or MetaCyc_GBYM_5995_MONOMER.
- AMP + fumarate(2-) <-> N(6)-(1,2-dicarboxylatoethyl)-AMP(4-) in the intracellular. N6-(1,2-dicarboxyethyl)AMP AMP-lyase (fumarate-forming) (EC 4.3.2.2), encoded by PFLU3813 or MetaCyc_GBYM_3409_MONOMER.
- H(+) + GMP(3-) + ATP <-> GDP(2-) + ADP in the intracellular. ATP:GMP phosphotransferase (EC 2.7.4.8), encoded by PFLU5993 or MetaCyc_GBYM_5706_MONOMER.
- H(+) + guanosine 3',5'-bis(diphosphate) + H2O <-> diphosphate(3-) + GDP(2-) in the intracellular. guanosine-3',5'-bis(diphosphate) 3'-diphosphohydrolase (EC 3.1.7.2), encoded by PFLU5995 or MetaCyc_GBYM_6172_MONOMER.
- A 3'-phosphopolynucleotide + phosphate <-> GDP(2-) + A 3'-phosphopolynucleotide in the intracellular. polyribonucleotide:phosphate guanylyltransferase (EC 2.7.7.8), encoded by PFLU5249.
- A 3'-phosphopolynucleotide + phosphate <-> A 3'-phosphopolynucleotide + ADP in the intracellular. polyribonucleotide:phosphate adenylyltransferase (EC 2.7.7.8), encoded by PFLU5249.
- ATP + A 3'-phosphopolynucleotide <-> diphosphate(3-) + A 3'-phosphopolynucleotide in the intracellular. ATP:polynucleotide adenylyltransferase (EC 2.7.7.19, 2.7.7.48, 2.7.7.6), encoded by PFLU5502 or PFLU5533 or PFLU5534 or PFLU5994.
- A 3'-phosphopolynucleotide + GTP <-> diphosphate(3-) + A 3'-phosphopolynucleotide in the intracellular. GTP:RNA guanylyltransferase (DNA-directed) (EC 2.7.7.48, 2.7.7.6), encoded by PFLU5502 or PFLU5533 or PFLU5534 or PFLU5994.
- ATP <-> diphosphate(3-) + 3',5'-cyclic AMP(1-) in the intracellular. ATP diphosphate-lyase (cyclizing; 3',5'-cyclic-AMP-forming) (EC 4.6.1.1), encoded by PFLU5940 or MetaCyc_GBYM_5277_MONOMER.
- H2O + 3',5'-cyclic AMP(1-) <-> H(+) + AMP in the intracellular. adenosine 3',5'-phosphate 5'-nucleotidohydrolase (EC 3.1.4.17, 3.1.4.53), encoded by MetaCyc_GBYM_3175_MONOMER.
- diphosphate(3-) + DNA <-> dATP + DNA in the intracellular. Deoxyadenosine 5'-triphosphate:DNA deoxynucleotidyltransferase (DNA-directed) (EC 2.7.7.7), encoded by PFLU0002 or PFLU0079 or PFLU1054 or PFLU1285 or PFLU2646 or PFLU4578 or PFLU4699 or PFLU5384 or PFLU5412 or PFLU5626.
- ATP + dADP <-> dATP + ADP in the intracellular. ATP:dADP phosphotransferase (EC 2.7.4.6), encoded by PFLU5061 or PFLU1799 or PFLU4949 or MetaCyc_GBYM_4609_MONOMER.
- pyruvate + dATP <-> H(+) + dADP + phosphoenolpyruvate in the intracellular. dATP:pyruvate 2-O-phosphotransferase (EC 2.7.1.40), encoded by PFLU1799 or PFLU4949 or PFLU5061.
- thioredoxin + ADP <-> thioredoxin disulfide + H2O + dADP in the intracellular. 2'-Deoxyadenosine 5'-diphosphate:oxidized-thioredoxin 2'-oxidoreductase (EC 1.17.4.1), encoded by PFLU2783 or PFLU4726 or PFLU4768.
- dADP + ADP <-> ATP + dAMP in the intracellular. ATP:dAMP phosphotransferase (EC 2.7.4.11, 2.7.4.3), encoded by PFLU1240.
- H2O + dAMP <-> 2'-deoxyadenosine + phosphate in the intracellular. 2'-Deoxyadenosine 5'-monophosphate phosphohydrolase (EC 3.1.3.5), encoded by PFLU1299 or PFLU1708 or PFLU2214.
- H(+) + dAMP + ADP <-> ATP + 2'-deoxyadenosine in the intracellular. ATP:deoxyadenosine 5'-phosphotransferase (EC 2.7.1.74, 2.7.1.76), encoded by PFLU1299 or PFLU1708 or PFLU2214.
- adenine + 2-deoxy-alpha-D-ribose 1-phosphate(2-) <-> 2'-deoxyadenosine + phosphate in the intracellular. Deoxyadenosine:orthophosphate ribosyltransferase (EC 2.4.2.1, 2.4.2.4), no gene assigned.
- pyruvate + dGTP(3-) <-> H(+) + dGDP + phosphoenolpyruvate in the intracellular. dGTP:pyruvate 2-O-phosphotransferase (EC 2.7.1.40), encoded by PFLU1799 or PFLU4949 or PFLU5061.
- H(+) + ATP + dGDP <-> dGTP(3-) + ADP in the intracellular. ATP:dGDP phosphotransferase (EC 2.7.4.6), encoded by PFLU5061 or PFLU1799 or PFLU4949 or MetaCyc_GBYM_4609_MONOMER.
- diphosphate(3-) + DNA <-> dGTP(3-) + DNA in the intracellular. Deoxyguanosine 5'-triphosphate:DNA deoxynucleotidyltransferase (DNA-directed) (EC 2.7.7.7), encoded by PFLU0002 or PFLU0079 or PFLU1054 or PFLU1285 or PFLU2646 or PFLU4578 or PFLU4699 or PFLU5384 or PFLU5412 or PFLU5626.
- adenine + 5-phosphoribosyl diphosphate <-> diphosphate(3-) + AMP in the intracellular. AMP:diphosphate phospho-D-ribosyltransferase (EC 2.4.2.7, 2.4.2.8), encoded by PFLU4571 or MetaCyc_GBYM_4141_MONOMER.
- 2 H(+) + diphosphate(3-) + GMP(3-) + AMP <-> NH4(+) + 5'-xanthylate(2-) + ATP in the intracellular. Xanthosine-5'-phosphate:ammonia ligase (AMP-forming) (EC 6.3.4.1, 6.3.5.2), encoded by PFLU5043 or MetaCyc_GBYM_4591_MONOMER.
- H(+) + H2O + guanine <-> NH4(+) + 9H-xanthine in the intracellular. Guanine aminohydrolase (EC 3.5.4.3), encoded by PFLU4595 or MetaCyc_GBYM_4164_MONOMER.
- 2 H(+) + H2O + allantoate <-> CO(2) + NH4(+) + (S)-2-ureidoglycine in the intracellular. allantoate amidinohydrolase (decarboxylating) (EC 3.5.3.9), encoded by MetaCyc_GBYM_3534_MONOMER or MetaCyc_GBYM_3580_MONOMER.
- 9H-xanthine + 5-phosphoribosyl diphosphate <-> diphosphate(3-) + 5'-xanthylate(2-) in the intracellular. XMP:pyrophosphate phosphoribosyltransferase (EC 2.4.2.22, 2.4.2.8), encoded by PFLU0900 or PFLU5962 or MetaCyc_GBYM_6274_MONOMER.
- hypoxanthine + 5-phosphoribosyl diphosphate <-> diphosphate(3-) + IMP(2-) in the intracellular. IMP:diphosphate phospho-D-ribosyltransferase (EC 2.4.2.8), encoded by PFLU0900 or MetaCyc_GBYM_871_MONOMER or MetaCyc_GBYM_6274_MONOMER.
- H(+) + NADH(2-) + 5'-xanthylate(2-) <-> IMP(2-) + H2O + NAD(+) in the intracellular. IMP:NAD+ oxidoreductase (EC 1.1.1.205), encoded by PFLU5044 or MetaCyc_GBYM_4592_MONOMER.
- H2O + ITP(3-) <-> H(+) + diphosphate(3-) + IMP(2-) in the intracellular. Inosine 5'-triphosphate pyrophosphohydrolase (EC 3.6.1.-, 3.6.1.19, 3.6.1.8), encoded by PFLU4504 or PFLU5769.
- IMP(2-) + H2O <-> 5-formamido-1-(5-phospho-D-ribosyl)imidazole-4-carboxamide(2-) in the intracellular. IMP 1,2-hydrolase (decyclizing) (EC 2.1.2.3, 3.5.4.10), encoded by PFLU0612 or MetaCyc_GBYM_5999_MONOMER.
- 10-formyltetrahydrofolate(2-) + 5-amino-1-(5-phospho-D-ribosyl)imidazole-4-carboxamide(2-) <-> 5-formamido-1-(5-phospho-D-ribosyl)imidazole-4-carboxamide(2-) + (6S)-5,6,7,8-tetrahydrofolate in the intracellular. 10-Formyltetrahydrofolate:5'-phosphoribosyl-5-amino-4-imidazolecarboxamide formyltransferase (EC 2.1.2.3), encoded by PFLU0612 or PFLU4500 or PFLU5017.
- ATP + 5-amino-1-(5-phospho-D-ribosyl)imidazole-4-carboxamide(2-) + formate <-> 5-formamido-1-(5-phospho-D-ribosyl)imidazole-4-carboxamide(2-) + ADP + phosphate in the intracellular. 5-formaminoimidazole-4-carboxamide-1-beta-D-ribofuranosyl 5'-monophosphate synthetase (EC 6.3.4.-), encoded by PFLU0612.
- H(+) + N(2)-formyl-N(1)-(5-phospho-D-ribosyl)glycinamide(2-) + (6S)-5,6,7,8-tetrahydrofolate <-> 10-formyltetrahydrofolate(2-) + N(1)-(5-phospho-D-ribosyl)glycinamide(1-) in the intracellular. 10-Formyltetrahydrofolate:5'-phosphoribosylglycinamide formyltransferase (EC 2.1.2.2), encoded by PFLU4500 or PFLU5017 or PFLU0612 or MetaCyc_GBYM_4075_MONOMER.
- H(+) + N(1)-(5-phospho-D-ribosyl)glycinamide(1-) + ADP + phosphate <-> glycine + ATP + 5-phosphonato-D-ribosylaminium(1-) in the intracellular. 5-Phospho-D-ribosylamine:glycine ligase (ADP-forming) (EC 6.3.4.13), encoded by PFLU0611 or MetaCyc_GBYM_5997_MONOMER.
- hypoxanthine + D-ribose 5-phosphate <-> IMP(2-) + H2O in the intracellular. 5'-Inosinate phosphoribohydrolase (EC 3.2.2.12), encoded by PFLU0900.
- guanine + 5-phosphoribosyl diphosphate <-> diphosphate(3-) + GMP(3-) in the intracellular. GMP:diphosphate 5-phospho-alpha-D-ribosyltransferase (EC 2.4.2.22, 2.4.2.7, 2.4.2.8), encoded by PFLU0900 or PFLU5962 or PFLU4571 or MetaCyc_GBYM_871_MONOMER or MetaCyc_GBYM_6274_MONOMER.
- guanosine + phosphate <-> GMP(3-) + H2O in the intracellular. Guanosine 5'-monophosphate phosphohydrolase (EC 3.1.3.1, 3.1.3.2, 3.1.3.25, 3.1.3.31, 3.1.3.5, 3.1.3.6, 3.6.1.11), encoded by PFLU1299 or PFLU1708 or PFLU2214.
- H2O + GTP <-> H(+) + diphosphate(3-) + GMP(3-) in the intracellular. GTP diphosphohydrolase (diphosphate-forming) (EC 3.5.4.25, 3.6.1.19, 3.6.1.55, 3.6.1.8, 3.6.1.9), encoded by PFLU4504 or PFLU5769.
- H(+) + ATP + sulfate <-> diphosphate(3-) + adenosine 5'-phosphosulfate in the intracellular. ATP:sulfate adenylyltransferase (EC 2.7.7.4), encoded by PFLU0760 or PFLU0761 or MetaCyc_GBYM_4191_MONOMER or MetaCyc_GBYM_5546_MONOMER or MetaCyc_GBYM_5548_MONOMER.
- H(+) + 3'-phosphoadenosine-5'-phosphosulfate + ADP <-> adenosine 5'-phosphosulfate + ATP in the intracellular. ATP:adenylylsulfate 3'-phosphotransferase (EC 2.7.1.25), encoded by PFLU0761 or PFLU2097 or PFLU0284 or MetaCyc_GBYM_5545_MONOMER.
- H(+) + diphosphate(3-) + 5'-xanthylate(2-) <-> XTP(3-) + H2O in the intracellular. XTP pyrophosphohydrolase (EC 3.6.1.-, 3.6.1.19), encoded by PFLU5769.
- H2O + ATP <-> H(+) + diphosphate(3-) + AMP in the intracellular. ATP diphosphohydrolase (diphosphate-forming) (EC 3.6.1.8, 6.5.1.1, 6.5.1.3), encoded by PFLU4504.
- dITP + H2O <-> H(+) + diphosphate(3-) + dIMP in the intracellular. 2'-Deoxyinosine-5'-triphosphate pyrophosphohydrolase (EC 3.6.1.-, 3.6.1.19), encoded by PFLU5769.
- diphosphate(3-) + 3',5'-cyclic GMP(1-) <-> GTP in the intracellular. GTP diphosphate-lyase (cyclizing; 3',5'-cyclic-GMP-forming) (EC 4.6.1.1, 4.6.1.2), encoded by PFLU5940.
- 5-phosphoribosyl diphosphate + 5-amino-4-imidazolecarboxyamide <-> diphosphate(3-) + 5-amino-1-(5-phospho-D-ribosyl)imidazole-4-carboxamide(2-) in the intracellular. 1-(5'-Phosphoribosyl)-5-amino-4-imidazolecarboxamide:pyrophosphate phosphoribosyltransferase (EC 2.4.2.7), encoded by PFLU4571.
- (2S)-2-[5-amino-1-(5-O-phosphonato-beta-D-ribosyl)imidazole-4-carboxamido]succinate <-> 5-amino-1-(5-phospho-D-ribosyl)imidazole-4-carboxamide(2-) + fumarate(2-) in the intracellular. 1-(5'-Phosphoribosyl)-5-amino-4-(N-succinocarboxamide)-imidazole AMP-lyase (EC 4.3.2.2), encoded by PFLU3813 or MetaCyc_GBYM_3409_MONOMER.
- H2O + hypoxanthine + NAD(+) <-> H(+) + NADH(2-) + 9H-xanthine in the intracellular. hypoxanthine:NAD+ oxidoreductase (EC 1.1.1.204, 1.17.1.4), encoded by PFLU4592 or PFLU4593 or PFLU5348 or PFLU5349 or PFLU5350 or MetaCyc_GBYM_4161_MONOMER.
- H(+) + NADH(2-) + 7,9-dihydro-1H-purine-2,6,8(3H)-trione <-> 9H-xanthine + H2O + NAD(+) in the intracellular. xanthine:NAD+ oxidoreductase (EC 1.1.1.204, 1.17.1.4), encoded by PFLU4592 or PFLU4593 or PFLU5348 or PFLU5349 or PFLU5350.
- H2O + xanthosine <-> 9H-xanthine + beta-D-ribose in the intracellular. Xanthosine ribohydrolase (EC 3.2.2.1), encoded by PFLU4154.
- H2O + adenosine <-> adenine + beta-D-ribose in the intracellular. Adenosine ribohydrolase (EC 3.2.2.1, 3.2.2.7, 3.2.2.8), encoded by PFLU4154.
- H2O + inosine <-> hypoxanthine + beta-D-ribose in the intracellular. Inosine ribohydrolase (EC 3.2.2.1, 3.2.2.2, 3.2.2.8), encoded by PFLU4154.
- H2O + guanosine <-> guanine + beta-D-ribose in the intracellular. Guanosine ribohydrolase (EC 3.2.2.1, 3.2.2.2, 3.2.2.8), encoded by PFLU4154.
- guanine + alpha-D-ribose 1-phosphate(2-) <-> guanosine + phosphate in the intracellular. guanosine:phosphate alpha-D-ribosyltransferase (EC 2.4.2.1, 2.4.2.15), no gene assigned.
- H2O + hypoxanthine + dioxygen <-> 9H-xanthine + hydrogen peroxide in the intracellular. Hypoxanthine:oxygen oxidoreductase (EC 1.17.1.4, 1.17.3.2, 1.2.3.11), encoded by PFLU4592 or PFLU4593 or PFLU5348 or PFLU5349 or PFLU5350.
- hydrogen peroxide + 7,9-dihydro-1H-purine-2,6,8(3H)-trione <-> 9H-xanthine + H2O + dioxygen in the intracellular. Xanthine:oxygen oxidoreductase (EC 1.17.3.2), encoded by PFLU4592 or PFLU4593 or PFLU5348 or PFLU5349 or PFLU5350.
- 9H-xanthine + alpha-D-ribose 1-phosphate(2-) <-> xanthosine + phosphate in the intracellular. Xanthosine:orthophosphate ribosyltransferase (EC 2.4.2.-, 2.4.2.1), no gene assigned.
- H2O + 5'-xanthylate(2-) <-> xanthosine + phosphate in the intracellular. Xanthosine 5'-phosphate phosphohydrolase (EC 3.1.3.5), encoded by PFLU1299 or PFLU1708 or PFLU2214.
- hypoxanthine + alpha-D-ribose 1-phosphate(2-) <-> inosine + phosphate in the intracellular. inosine:phosphate alpha-D-ribosyltransferase (EC 2.4.2.1, 2.4.2.15, 2.4.2.44), no gene assigned.
- adenine + D-ribose 5-phosphate <-> AMP + H2O in the intracellular. AMP phosphoribohydrolase (EC 3.2.2.4), encoded by PFLU5396 or MetaCyc_GBYM_5443_MONOMER.
- adenosine + phosphate <-> adenine + alpha-D-ribose 1-phosphate(2-) in the intracellular. Adenosine:phosphate alpha-D-ribosyltransferase (EC 2.4.2.1, 2.4.2.28), encoded by PFLU4154.
- alpha-D-ribose 1-phosphate(2-) <-> D-ribose 5-phosphate in the intracellular. D-Ribose 1,5-phosphomutase (EC 5.4.2.2, 5.4.2.7), encoded by PFLU3157 or PFLU5986.
- H(+) + AMP + 5-phosphoribosyl diphosphate <-> ATP + D-ribose 5-phosphate in the intracellular. ATP:D-ribose-5-phosphate diphosphotransferase (EC 2.7.6.1), encoded by PFLU0732 or MetaCyc_GBYM_5987_MONOMER.
- H2O + ADP-D-ribose <-> 2 H(+) + AMP + D-ribose 5-phosphate in the intracellular. ADP-ribose ribophosphohydrolase (EC 3.6.1.-, 3.6.1.13, 3.6.1.21, 3.6.1.53), encoded by PFLU0495 or PFLU0283 or MetaCyc_GBYM_5880_MONOMER.
- H(+) + GTP + ADP <-> ATP + GDP(2-) in the intracellular. ATP:GDP phosphotransferase (EC 2.7.4.6, 2.7.4.8), encoded by PFLU5061 or PFLU1799 or PFLU4949 or MetaCyc_GBYM_4609_MONOMER.
- H(+) + H2O + GTP <-> H(+) + GDP(2-) + phosphate in the intracellular. GTP phosphohydrolase (EC 3.6.1.15, 3.6.1.3, 3.6.1.5, 3.6.5.-, 3.6.5.1, 3.6.5.2, 3.6.5.3, 3.6.5.4, 3.6.5.5, 3.6.5.6, 3.6.5.n1), encoded by MetaCyc_GBYM_4717_MONOMER.
- H(+) + (2S)-2-[5-amino-1-(5-O-phosphonato-beta-D-ribosyl)imidazole-4-carboxamido]succinate + ADP + phosphate <-> ATP + L-aspartate(1-) + 5-amino-1-(5-phosphonato-D-ribosyl)imidazole-4-carboxylate in the intracellular. 1-(5-Phosphoribosyl)-5-amino-4-carboxyimidazole:L-aspartate ligase (ADP-forming) (EC 6.3.2.6), encoded by PFLU1480 or MetaCyc_GBYM_5996_MONOMER.
- 5-amino-1-(5-phosphonato-D-ribosyl)imidazole-4-carboxylate <-> 5-carboxylatoamino-1-(5-O-phosphonato-D-ribosyl)imidazole(3-) in the intracellular. 5-carboxyamino-1-(5-phospho-D-ribosyl)imidazole carboxymutase (EC 5.4.99.18), encoded by PFLU6055.
- ATP + ADP <-> ATP + ADP in the intracellular. ATP:ADP phosphatransferase (EC 2.4.2.12, 2.7.4.6, 3.6.4.10), encoded by PFLU5061 or PFLU1799 or PFLU4949.
- AMP + ATP <-> 2 ADP in the intracellular. ATP:AMP phosphotransferase (EC 2.7.4.3), encoded by PFLU1240 or MetaCyc_GBYM_5423_MONOMER.
- H(+) + ATP + IDP <-> ITP(3-) + ADP in the intracellular. ATP:IDP phosphotransferase (EC 2.7.4.6), encoded by PFLU5061.
- H(+) + 5-hydroxy-2-oxo-4-ureido-2,5-dihydro-1H-imidazole-5-carboxylate <-> 5-hydroxyisouric acid + H2O in the intracellular. 5-hydroxyisourate amidohydrolase (EC 3.5.2.17), encoded by PFLU0193 or PFLU4358.
- 2 H(+) + guanosine 3',5'-bis(diphosphate) + phosphate <-> H(+) + guanosine 3'-diphosphate 5'-triphosphate + H2O in the intracellular. guanosine 3'-diphosphate 5'-triphosphate 5'-phosphohydrolase (EC 3.6.1.11, 3.6.1.40), encoded by PFLU5911.
- H(+) + AMP + guanosine 3'-diphosphate 5'-triphosphate <-> ATP + GTP in the intracellular. ATP:GTP 3'-diphosphotransferase (EC 2.7.6.5), encoded by PFLU4505 or MetaCyc_GBYM_4080_MONOMER.
- 2 H(+) + 2 ADP <-> P(1),P(4)-bis(5'-adenosyl) tetraphosphate(4-) + H2O in the intracellular. P1,P4-bis(5'-adenosyl)-tetraphosphate nucleotidebisphosphohydrolase (EC 3.6.1.41), encoded by PFLU5580 or MetaCyc_GBYM_5446_MONOMER.
- H2O + ATP <-> H(+) + ADP + phosphate in the intracellular. ATP phosphohydrolase (EC 3.6.3.6), encoded by PFLU4504 or MetaCyc_GBYM_6768_MONOMER or MetaCyc_GBYM_1817_MONOMER.
- dIDP + ATP <-> dITP + ADP in the intracellular. ATP:dIDP phosphotransferase (EC 2.7.4.6), encoded by PFLU5061.
- H(+) + AMP + ADP <-> adenosine + ATP in the intracellular. ATP:adenosine 5'-phosphotransferase (EC 2.7.1.20, 2.7.1.74), encoded by PFLU1299 or PFLU1708 or PFLU2214.
- adenosine + phosphate <-> AMP + H2O in the intracellular. Adenosine 5'-monophosphate phosphohydrolase (EC 3.1.3.1, 3.1.3.2, 3.1.3.31, 3.1.3.5, 3.1.3.6, 3.6.1.11, 3.6.1.5, 3.6.1.9), encoded by PFLU1299 or PFLU1708 or PFLU2214.
- oxalurate + phosphate <-> carbamoyl phosphate(2-) + oxamate in the intracellular. Carbamoyl-phosphate:oxamate carbamoyltransferase (EC 2.1.3.5), no gene assigned.

Genes: PFLU1799, PFLU4949, PFLU5061, PFLU4620, MetaCyc_GBYM_4500_MONOMER, MetaCyc_GBYM_6010_MONOMER, PFLU0732, MetaCyc_GBYM_5987_MONOMER, PFLU3157, PFLU5986, PFLU2783, PFLU4726, PFLU4768, PFLU4183, MetaCyc_GBYM_3777_MONOMER, PFLU0611, MetaCyc_GBYM_5997_MONOMER, PFLU4500, PFLU5017, PFLU0612, MetaCyc_GBYM_4075_MONOMER, PFLU4499, MetaCyc_GBYM_4074_MONOMER, PFLU3813, MetaCyc_GBYM_3409_MONOMER, PFLU1480, MetaCyc_GBYM_5996_MONOMER, PFLU5249, PFLU5940, MetaCyc_GBYM_5277_MONOMER, PFLU5502, PFLU5533, PFLU5534, PFLU5994, PFLU0002, PFLU0079, PFLU1054, PFLU1285, PFLU2646, PFLU4578, PFLU4699, PFLU5384, PFLU5412, PFLU5626, MetaCyc_GBYM_4609_MONOMER, PFLU1240, MetaCyc_GBYM_5423_MONOMER, PFLU0525, MetaCyc_GBYM_5995_MONOMER, PFLU1299, PFLU1708, PFLU2214, PFLU4571, MetaCyc_GBYM_4141_MONOMER, PFLU0667, MetaCyc_GBYM_736_MONOMER, PFLU5396, MetaCyc_GBYM_5443_MONOMER, PFLU4154, PFLU5044, MetaCyc_GBYM_4592_MONOMER, PFLU5043, MetaCyc_GBYM_4591_MONOMER, PFLU0900, MetaCyc_GBYM_871_MONOMER, MetaCyc_GBYM_6274_MONOMER, PFLU5962, PFLU5993, MetaCyc_GBYM_5706_MONOMER, PFLU4595, MetaCyc_GBYM_4164_MONOMER, PFLU4361, MetaCyc_GBYM_3946_MONOMER, PFLU0578, PFLU0579, PFLU0582, MetaCyc_GBYM_6244_MONOMER, MetaCyc_GBYM_6245_MONOMER, MetaCyc_GBYM_6246_MONOMER, PFLU4362, MetaCyc_GBYM_5441_MONOMER, PFLU0193, PFLU4358, PFLU5995, MetaCyc_GBYM_6172_MONOMER, PFLU5911, PFLU4505, MetaCyc_GBYM_4080_MONOMER, PFLU5580, MetaCyc_GBYM_5446_MONOMER, PFLU0760, PFLU0761, MetaCyc_GBYM_4191_MONOMER, MetaCyc_GBYM_5546_MONOMER, MetaCyc_GBYM_5548_MONOMER, PFLU2097, PFLU0284, MetaCyc_GBYM_5545_MONOMER, PFLU4592, PFLU4593, PFLU5348, PFLU5349, PFLU5350, MetaCyc_GBYM_4161_MONOMER, PFLU5034, MetaCyc_GBYM_4582_MONOMER, PFLU4504, PFLU5769, PFLU1742, MetaCyc_GBYM_6768_MONOMER, MetaCyc_GBYM_1817_MONOMER, PFLU0495, PFLU0283, MetaCyc_GBYM_5880_MONOMER, MetaCyc_GBYM_5999_MONOMER, PFLU4893, MetaCyc_GBYM_4447_MONOMER, PFLU6054, PFLU6055, MetaCyc_GBYM_2321_MONOMER, MetaCyc_GBYM_5998_MONOMER, MetaCyc_GBYM_6000_MONOMER, MetaCyc_GBYM_3534_MONOMER, MetaCyc_GBYM_3580_MONOMER, MetaCyc_GBYM_4717_MONOMER, MetaCyc_GBYM_3175_MONOMER

Subsystem: Purine metabolism